# Cardiolipin Biosynthesis CL(i-12:0/a-25:0/i-15:0/18:2(9Z,11Z)) (SMP0050899, PW051807)

Organism: Homo sapiens
Category: Disease

## Description
Cardiolipin (CL) is an important component of the inner mitochondrial membrane where it constitutes about 20% of the total lipid composition. It is essential for the optimal function of numerous enzymes that are involved in mitochondrial energy metabolism. (Wikipedia) Cardiolipin biosynthesis occurs mainly in the mitochondria, but there also exists an alternative synthesis route for CDP-diacylglycerol that takes place in the endoplasmic reticulum. This second route may supplement this pathway. All membrane-localized enzymes are coloured dark green in the image. First, dihydroxyacetone phosphate (or glycerone phosphate) from glycolysis is used by the cytosolic enzyme glycerol-3-phosphate dehydrogenase [NAD(+)] to synthesize sn-glycerol 3-phosphate. Second, the mitochondrial outer membrane enzyme glycerol-3-phosphate acyltransferase esterifies an acyl-group to the sn-1 position of sn-glycerol 3-phosphate to form 1-acyl-sn-glycerol 3-phosphate (lysophosphatidic acid or LPA). Third, the enzyme 1-acyl-sn-glycerol-3-phosphate acyltransferase converts LPA into phosphatidic acid (PA or 1,2-diacyl-sn-glycerol 3-phosphate) by esterifying an acyl-group to the sn-2 position of the glycerol backbone. PA is then transferred to the inner mitochondrial membrane to continue cardiolipin synthesis. Fourth, magnesium-dependent phosphatidate cytidylyltransferase catalyzes the conversion of PA into CDP-diacylglycerol. Fifth, CDP-diacylglycerol--glycerol-3-phosphate 3-phosphatidyltransferase synthesizes phosphatidylglycerophosphate (PGP). Sixth, phosphatidylglycerophosphatase and protein-tyrosine phosphatase dephosphorylates PGP to form phosphatidylglycerol (PG). Last, cardiolipin synthase catalyzes the synthesis of cardiolipin by transferring a phosphatidyl group from a second CDP-diacylglycerol to PG. It requires a divalent metal cation cofactor. Newly synthesized cardiolipins undergo remodeling, a process carried out by the enzyme tafazzin. A mutated tafazzin gene disrupts this post-synthetic remodeling and causes Barth syndrome (BTHS), an X-linked human disease (PMID: 16973164). BTHS patients seem to lack acyl specificity and consequently, many potential cardiolipin species can exist (PMID: 16226238).

## Reactions and transport
1. NADH + Dihydroxyacetone phosphate + Hydrogen Ion => NAD + Glycerol 3-phosphate; catalyst: Glycerol-3-phosphate dehydrogenase [NAD(+)], cytoplasmic (GPD1)
2. Isododecanoyl-CoA + Glycerol 3-phosphate => Coenzyme A + LPA(i-12:0/0:0); catalyst: Glycerol-3-phosphate acyltransferase 1, mitochondrial (GPAM)
3. LPA(i-12:0/0:0) + Anteisopentacosanoyl-CoA => Coenzyme A + PA(i-12:0/a-25:0); catalyst: 1-acyl-sn-glycerol-3-phosphate acyltransferase epsilon (AGPAT5)
4. PA(i-12:0/a-25:0) + Cytidine triphosphate => CDP-DG(i-12:0/a-25:0) + Pyrophosphate; catalyst: Phosphatidate cytidylyltransferase 2 (CDS2); EC 2.7.7.41
5. CDP-DG(i-12:0/a-25:0) + Glycerol 3-phosphate => Cytidine monophosphate + PGP(i-12:0/a-25:0); catalyst: CDP-diacylglycerol--glycerol-3-phosphate 3-phosphatidyltransferase, mitochondrial (PGS1); EC 2.7.8.5
6. Water + PGP(i-12:0/a-25:0) => PG(i-12:0/a-25:0) + Phosphate; catalyst: Phosphatidylglycerophosphatase and protein-tyrosine phosphatase 1 (PTPMT1)
7. PG(i-12:0/a-25:0) + CDP-DG(i-15:0/18:2(9Z,11Z)) => Cytidine monophosphate + CL(i-12:0/a-25:0/i-15:0/18:2(9Z,11Z)); catalyst: Cardiolipin synthase (CRLS1)

## Linked pathways
Glycolysis via Dihydroxyacetone phosphate

## Proteins
Phosphatidate cytidylyltransferase 2 (CDS2, O95674); Cardiolipin synthase (CRLS1, Q9UJA2); CDP-diacylglycerol--glycerol-3-phosphate 3-phosphatidyltransferase, mitochondrial (PGS1, Q32NB8); Glycerol-3-phosphate acyltransferase 1, mitochondrial (GPAM, Q9HCL2); Glycerol-3-phosphate dehydrogenase [NAD(+)], cytoplasmic (GPD1, P21695); Phosphatidylglycerophosphatase and protein-tyrosine phosphatase 1 (PTPMT1, Q8WUK0); 1-acyl-sn-glycerol-3-phosphate acyltransferase epsilon (AGPAT5, Q9NUQ2)

## Metabolites
Anteisopentacosanoyl-CoA; CDP-DG(i-12:0/a-25:0); CDP-DG(i-15:0/18:2(9Z,11Z)); CL(i-12:0/a-25:0/i-15:0/18:2(9Z,11Z)); Coenzyme A; Cytidine monophosphate; Cytidine triphosphate; Dihydroxyacetone phosphate; Glycerol 3-phosphate; Hydrogen Ion; Isododecanoyl-CoA; LPA(i-12:0/0:0); NAD; NADH; PA(i-12:0/a-25:0); PG(i-12:0/a-25:0); PGP(i-12:0/a-25:0); Phosphate; Pyrophosphate; Water

## References
PMID 16678169, PMID 21173190, PMID 22409430, PMID 18238778, PMID 16460752, PMID 24549054, PMID 7772607, PMID 14702039, PMID 17974005